Transport, Inner Membrane in Escherichia coli str. K-12 substr. MG1655 (part 1 of 2)
Subsystem of iJO1366 (zakandrewking/escher), a genome-scale metabolic model of Escherichia coli str. K-12 substr. MG1655. It holds 332 reactions and 248 genes.

1. 1,2 diacylglycerol transport via flipping (periplasm to cytoplasm, n-C12:0)
   1,2-Diacyl-sn-glycerol (didodecanoyl, n-C12:0) [periplasm] -> 1,2-Diacyl-sn-glycerol (didodecanoyl, n-C12:0) [cytosol]

2. 1,2 diacylglycerol transport via flipping (periplasm to cytoplasm, n-C14:0)
   1,2-Diacyl-sn-glycerol (ditetradecanoyl, n-C14:0) [periplasm] -> 1,2-Diacyl-sn-glycerol (ditetradecanoyl, n-C14:0) [cytosol]

3. 1,2 diacylglycerol transport via flipping (periplasm to cytoplasm, n-C14:1)
   1,2-Diacyl-sn-glycerol (ditetradec-7-enoyl, n-C14:1) [periplasm] -> 1,2-Diacyl-sn-glycerol (ditetradec-7-enoyl, n-C14:1) [cytosol]

4. 1,2 diacylglycerol transport via flipping (periplasm to cytoplasm, n-C16:0)
   1,2-Diacyl-sn-glycerol (dihexadecanoyl, n-C16:0) [periplasm] -> 1,2-Diacyl-sn-glycerol (dihexadecanoyl, n-C16:0) [cytosol]

5. 1,2 diacylglycerol transport via flipping (periplasm to cytoplasm, n-C16:1)
   1,2-Diacyl-sn-glycerol (dihexadec-9-enoyl, n-C16:1) [periplasm] -> 1,2-Diacyl-sn-glycerol (dihexadec-9-enoyl, n-C16:1) [cytosol]

6. 1,2 diacylglycerol transport via flipping (periplasm to cytoplasm, n-C18:0)
   1,2-Diacyl-sn-glycerol (dioctadecanoyl, n-C18:0) [periplasm] -> 1,2-Diacyl-sn-glycerol (dioctadecanoyl, n-C18:0) [cytosol]

7. 1,2 diacylglycerol transport via flipping (periplasm to cytoplasm, n-C18:1)
   1,2-Diacyl-sn-glycerol (dioctadec-11-enoyl, n-C18:1) [periplasm] -> 1,2-Diacyl-sn-glycerol (dioctadec-11-enoyl, n-C18:1) [cytosol]

8. (R)-Propane-1,2-diol facilitated transport (periplasm)
   (R)-Propane-1,2-diol [periplasm] <-> (R)-Propane-1,2-diol [cytosol]

9. (S)-Propane-1,2-diol facilitated transport (periplasm)
   (S)-Propane-1,2-diol [periplasm] <-> (S)-Propane-1,2-diol [cytosol]

10. 1,4-alpha-D-glucan transport via ABC system (periplasm)
   1,4-alpha-D-glucan [periplasm] + H2O [cytosol] + ATP [cytosol] -> 1,4-alpha-D-glucan [cytosol] + H+ [cytosol] + ADP [cytosol] + Phosphate [cytosol]
   Genes: malE and malF and malG and malK

11. 2,3-diaminopropionate transport in via proton symport
   H+ [periplasm] + 2,3-diaminopropionate [periplasm] -> H+ [cytosol] + 2,3-diaminopropionate [cytosol]

12. 2-Acyl-sn-glycero-3-phosphatidate (n-C12:0) transporter via facilitated diffusion (periplasm)
   2-dodecanoyl-sn-glycerol 3-phosphate [periplasm] -> 2-dodecanoyl-sn-glycerol 3-phosphate [cytosol]
   Genes: lplT

13. 2-Acyl-sn-glycero-3-phosphatidate (n-C14:0) transporter via facilitated diffusion (periplasm)
   2-tetradecanoyl-sn-glycerol 3-phosphate [periplasm] -> 2-tetradecanoyl-sn-glycerol 3-phosphate [cytosol]
   Genes: lplT

14. 2-Acyl-sn-glycero-3-phosphatidate (n-C14:1) transporter via facilitated diffusion (periplasm)
   2-tetradec-7-enoyl-sn-glycerol 3-phosphate [periplasm] -> 2-tetradec-7-enoyl-sn-glycerol 3-phosphate [cytosol]
   Genes: lplT

15. 2-Acyl-sn-glycero-3-phosphatidate (n-C16:0) transporter via facilitated diffusion (periplasm)
   2-hexadecanoyl-sn-glycerol 3-phosphate [periplasm] -> 2-hexadecanoyl-sn-glycerol 3-phosphate [cytosol]
   Genes: lplT

16. 2-Acyl-sn-glycero-3-phosphatidate (n-C16:1) transporter via facilitated diffusion (periplasm)
   2-hexadec-9-enoyl-sn-glycerol 3-phosphate [periplasm] -> 2-hexadec-9-enoyl-sn-glycerol 3-phosphate [cytosol]
   Genes: lplT

17. 2-Acyl-sn-glycero-3-phosphatidate (n-C18:0) transporter via facilitated diffusion (periplasm)
   2-octadecanoyl-sn-glycerol 3-phosphate [periplasm] -> 2-octadecanoyl-sn-glycerol 3-phosphate [cytosol]
   Genes: lplT

18. 2-Acyl-sn-glycero-3-phosphatidate (n-C18:1) transporter via facilitated diffusion (periplasm)
   2-octadec-11-enoyl-sn-glycerol 3-phosphate [periplasm] -> 2-octadec-11-enoyl-sn-glycerol 3-phosphate [cytosol]
   Genes: lplT

19. 2-Acyl-sn-glycero-3-phosphoethanolamine (n-C12:0) transporter via facilitated diffusion (periplasm)
   2-Acyl-sn-glycero-3-phosphoethanolamine (n-C12:0) [periplasm] -> 2-Acyl-sn-glycero-3-phosphoethanolamine (n-C12:0) [cytosol]
   Genes: lplT

20. 2-Acyl-sn-glycero-3-phosphoethanolamine (n-C14:0) transporter via facilitated diffusion (periplasm)
   2-Acyl-sn-glycero-3-phosphoethanolamine (n-C14:0) [periplasm] -> 2-Acyl-sn-glycero-3-phosphoethanolamine (n-C14:0) [cytosol]
   Genes: lplT

21. 2-Acyl-sn-glycero-3-phosphoethanolamine (n-C14:1) transporter via facilitated diffusion (periplasm)
   2-Acyl-sn-glycero-3-phosphoethanolamine (n-C14:1) [periplasm] -> 2-Acyl-sn-glycero-3-phosphoethanolamine (n-C14:1) [cytosol]
   Genes: lplT

22. 2-Acyl-sn-glycero-3-phosphoethanolamine (n-C16:0) transporter via facilitated diffusion (periplasm)
   2-Acyl-sn-glycero-3-phosphoethanolamine (n-C16:0) [periplasm] -> 2-Acyl-sn-glycero-3-phosphoethanolamine (n-C16:0) [cytosol]
   Genes: lplT

23. 2-Acyl-sn-glycero-3-phosphoethanolamine (n-C16:1) transporter via facilitated diffusion (periplasm)
   2-Acyl-sn-glycero-3-phosphoethanolamine (n-C16:1) [periplasm] -> 2-Acyl-sn-glycero-3-phosphoethanolamine (n-C16:1) [cytosol]
   Genes: lplT

24. 2-Acyl-sn-glycero-3-phosphoethanolamine (n-C18:0) transporter via facilitated diffusion (periplasm)
   2-Acyl-sn-glycero-3-phosphoethanolamine (n-C18:0) [periplasm] -> 2-Acyl-sn-glycero-3-phosphoethanolamine (n-C18:0) [cytosol]
   Genes: lplT

25. 2-Acyl-sn-glycero-3-phosphoethanolamine (n-C18:1) transporter via facilitated diffusion (periplasm)
   2-Acyl-sn-glycero-3-phosphoethanolamine (n-C18:1) [periplasm] -> 2-Acyl-sn-glycero-3-phosphoethanolamine (n-C18:1) [cytosol]
   Genes: lplT

26. 2-Acyl-sn-glycero-3-phosphoglycerol (n-C12:0) transporter via facilitated diffusion (periplasm)
   2-Acyl-sn-glycero-3-phosphoglycerol (n-C12:0) [periplasm] -> 2-Acyl-sn-glycero-3-phosphoglycerol (n-C12:0) [cytosol]
   Genes: lplT

27. 2-Acyl-sn-glycero-3-phosphoglycerol (n-C14:0) transporter via facilitated diffusion (periplasm)
   2-Acyl-sn-glycero-3-phosphoglycerol (n-C14:0) [periplasm] -> 2-Acyl-sn-glycero-3-phosphoglycerol (n-C14:0) [cytosol]
   Genes: lplT

28. 2-Acyl-sn-glycero-3-phosphoglycerol (n-C14:1) transporter via facilitated diffusion (periplasm)
   2-Acyl-sn-glycero-3-phosphoglycerol (n-C14:1) [periplasm] -> 2-Acyl-sn-glycero-3-phosphoglycerol (n-C14:1) [cytosol]
   Genes: lplT

29. 2-Acyl-sn-glycero-3-phosphoglycerol (n-C16:0) transporter via facilitated diffusion (periplasm)
   2-Acyl-sn-glycero-3-phosphoglycerol (n-C16:0) [periplasm] -> 2-Acyl-sn-glycero-3-phosphoglycerol (n-C16:0) [cytosol]
   Genes: lplT

30. 2-Acyl-sn-glycero-3-phosphoglycerol (n-C16:1) transporter via facilitated diffusion (periplasm)
   2-Acyl-sn-glycero-3-phosphoglycerol (n-C16:1) [periplasm] -> 2-Acyl-sn-glycero-3-phosphoglycerol (n-C16:1) [cytosol]
   Genes: lplT

31. 2-Acyl-sn-glycero-3-phosphoglycerol (n-C18:0) transporter via facilitated diffusion (periplasm)
   2-Acyl-sn-glycero-3-phosphoglycerol (n-C18:0) [periplasm] -> 2-Acyl-sn-glycero-3-phosphoglycerol (n-C18:0) [cytosol]
   Genes: lplT

32. 2-Acyl-sn-glycero-3-phosphoglycerol (n-C18:1) transporter via facilitated diffusion (periplasm)
   2-Acyl-sn-glycero-3-phosphoglycerol (n-C18:1) [periplasm] -> 2-Acyl-sn-glycero-3-phosphoglycerol (n-C18:1) [cytosol]
   Genes: lplT

33. 3-hydroxypropionate transport via proton symport (periplasm)
   3-Hydroxypropanoate [cytosol] + H+ [cytosol] -> 3-Hydroxypropanoate [periplasm] + H+ [periplasm]

34. 5-Dehydro-D-gluconate transport via proton symport, reversible (periplasm)
   5-Dehydro-D-gluconate [periplasm] + H+ [periplasm] <-> 5-Dehydro-D-gluconate [cytosol] + H+ [cytosol]
   Genes: idnT

35. 5-Methylthio-D-ribose transport via proton symport (periplasm)
   5-Methylthio-D-ribose [cytosol] + H+ [cytosol] -> H+ [periplasm] + 5-Methylthio-D-ribose [periplasm]

36. acetoacetate transport via proton symport  (periplasm)
   Acetoacetate [periplasm] + H+ [periplasm] <-> Acetoacetate [cytosol] + H+ [cytosol]
   Genes: atoE

37. acetaldehyde reversible transport (periplasm)
   Acetaldehyde [periplasm] <-> Acetaldehyde [cytosol]
   Genes: none (spontaneous)

38. N-Acetyl-D-glucosamine transport via PEP:Pyr PTS  (periplasm)
   Phosphoenolpyruvate [cytosol] + N-Acetyl-D-glucosamine [periplasm] -> Pyruvate [cytosol] + N-Acetyl-D-glucosamine 6-phosphate [cytosol]
   Genes: (crr and ptsG and ptsH and ptsI) or (nagE and ptsH and ptsI)

39. pyruvate reversible transport via proton symport (periplasm)
   Pyruvate [periplasm] + H+ [periplasm] <-> Pyruvate [cytosol] + H+ [cytosol]

40. N-acetyl-D-mannosamine transport via PTS  (periplasm)
   Phosphoenolpyruvate [cytosol] + N-Acetyl-D-mannosamine [periplasm] -> Pyruvate [cytosol] + N-Acetyl-D-mannosamine 6-phosphate [cytosol]
   Genes: manX and manY and manZ and ptsH and ptsI

41. N-acetylmuramate transport via PEP:Pyr PTS (periplasm)
   Phosphoenolpyruvate [cytosol] + N-Acetylmuramate [periplasm] -> Pyruvate [cytosol] + N-acetylmuramate 6-phosphate [cytosol]
   Genes: crr and murP and ptsH and ptsI

42. N-acetylneuraminate proton symport (periplasm)
   N-Acetylneuraminate [periplasm] + H+ [periplasm] -> H+ [cytosol] + N-Acetylneuraminate [cytosol]
   Genes: nanT

43. O-Acetyl-L-serine export via facilitated transport
   O-Acetyl-L-serine [cytosol] -> O-Acetyl-L-serine [periplasm]
   Genes: eamB or eamA

44. acetate reversible transport via proton symport (periplasm)
   Acetate [periplasm] + H+ [periplasm] <-> Acetate [cytosol] + H+ [cytosol]

45. Na+/Acetate symport (periplasm)
   Sodium [periplasm] + Acetate [periplasm] -> Acetate [cytosol] + Sodium [cytosol]
   Genes: actP

46. adenine transport via proton symport (reversible) (periplasm)
   Adenine [periplasm] + H+ [periplasm] <-> Adenine [cytosol] + H+ [cytosol]
   Genes: xanP or adeP

47. adenosine transport in via proton symport (periplasm)
   H+ [periplasm] + Adenosine [periplasm] -> Adenosine [cytosol] + H+ [cytosol]
   Genes: nupG or nupC

48. adenosine transport in via proton symport, reversible (periplasm)
   H+ [periplasm] + Adenosine [periplasm] <-> Adenosine [cytosol] + H+ [cytosol]
   Genes: xapB

49. Adenosylcobalamin transport via ABC system (periplasm)
   H2O [cytosol] + ATP [cytosol] + Adenosylcobalamin [periplasm] -> Adenosylcobalamin [cytosol] + H+ [cytosol] + ADP [cytosol] + Phosphate [cytosol]
   Genes: btuC and btuD and btuF

50. 2-oxoglutarate reversible transport via symport (periplasm)
   2-Oxoglutarate [periplasm] + H+ [periplasm] <-> 2-Oxoglutarate [cytosol] + H+ [cytosol]
   Genes: kgtP

51. D-alanyl-D-alanine (DalaDala) transport via ABC system (periplasm)
   H2O [cytosol] + ATP [cytosol] + D-Alanyl-D-alanine [periplasm] -> H+ [cytosol] + ADP [cytosol] + Phosphate [cytosol] + D-Alanyl-D-alanine [cytosol]
   Genes: (ddpA and ddpB and ddpC and ddpD and ddpF) or (dppA and dppB and dppC and dppD and dppF)

52. L-alanine transport via ABC system (periplasm)
   H2O [cytosol] + ATP [cytosol] + L-Alanine [periplasm] -> L-Alanine [cytosol] + H+ [cytosol] + ADP [cytosol] + Phosphate [cytosol]
   Genes: livF and livG and livH and livJ and livM

53. L-alanine reversible transport via proton symport (periplasm)
   H+ [periplasm] + L-Alanine [periplasm] <-> L-Alanine [cytosol] + H+ [cytosol]

54. L-alanine transport in via proton symport (periplasm)
   H+ [periplasm] + L-Alanine [periplasm] -> L-Alanine [cytosol] + H+ [cytosol]
   Genes: cycA

55. L-alanine transport in via sodium symport (periplasm)
   Sodium [periplasm] + L-Alanine [periplasm] -> Sodium [cytosol] + L-Alanine [cytosol]
   Genes: yaaJ

56. allantoin transport in via proton symport (periplasm)
   H+ [periplasm] + Allantoin [periplasm] <-> Allantoin [cytosol] + H+ [cytosol]
   Genes: allW

57. D-allose transport via ABC system (periplasm)
   H2O [cytosol] + ATP [cytosol] + D-Allose [periplasm] -> D-Allose [cytosol] + H+ [cytosol] + ADP [cytosol] + Phosphate [cytosol]
   Genes: alsA and alsB and alsC

58. aerobactin transport via ABC system (periplasm)
   Aerobactin [periplasm] + H2O [cytosol] + ATP [cytosol] -> Aerobactin [cytosol] + H+ [cytosol] + ADP [cytosol] + Phosphate [cytosol]
   Genes: fhuB and fhuC and fhuD

59. arbutin transport via PEP:Pyr PTS (periplasm)
   Phosphoenolpyruvate [cytosol] + Arbutin [periplasm] -> Pyruvate [cytosol] + Arbutin 6-phosphate [cytosol]
   Genes: (bglF and ptsH and ptsI) or (ascF and ptsH and ptsI)

60. L-ascorbate transport via PEP:Pyr PTS (periplasm)
   Phosphoenolpyruvate [cytosol] + L-Ascorbate [periplasm] -> Pyruvate [cytosol] + L-ascorbate-6-phosphate [cytosol]
   Genes: ptsH and ptsI and ulaC and ulaB and ulaA

61. L-asparagine transport via ABC system (periplasm)
   H2O [cytosol] + ATP [cytosol] + L-Asparagine [periplasm] -> L-Asparagine [cytosol] + H+ [cytosol] + ADP [cytosol] + Phosphate [cytosol]

62. L-asparagine reversible transport via proton symport (periplasm)
   L-Asparagine [periplasm] + H+ [periplasm] <-> L-Asparagine [cytosol] + H+ [cytosol]
   Genes: ansP

63. arsenite efflux via ATP hydrolysis (periplasm), EC 3.6.3.16
   H2O [cytosol] + ATP [cytosol] + arsenite [cytosol] -> arsenite [periplasm] + H+ [cytosol] + ADP [cytosol] + Phosphate [cytosol]
   Genes: arsB

64. L-aspartate transport via ABC system (periplasm), EC 3.6.3.21
   H2O [cytosol] + ATP [cytosol] + L-Aspartate [periplasm] -> Phosphate [cytosol] + L-Aspartate [cytosol] + H+ [cytosol] + ADP [cytosol]
   Genes: gltI and gltJ and gltK and gltL

65. L-aspartate transport in via proton symport (periplasm) reversible
   L-Aspartate [periplasm] + H+ [periplasm] <-> L-Aspartate [cytosol] + H+ [cytosol]

66. Aspartate transport via proton symport (2 H) (periplasm)
   L-Aspartate [periplasm] + 2 H+ [periplasm] -> L-Aspartate [cytosol] + 2 H+ [cytosol]
   Genes: dctA

67. L-asparate transport via proton symport (3 H) (periplasm)
   L-Aspartate [periplasm] + 3 H+ [periplasm] -> L-Aspartate [cytosol] + 3 H+ [cytosol]
   Genes: dcuA or dcuB

68. L-aspartate transport in via proton symport (periplasm)
   L-Aspartate [periplasm] + H+ [periplasm] -> L-Aspartate [cytosol] + H+ [cytosol]
   Genes: gltP

69. beta-alanine transport in via proton symport (periplasm)
   H+ [periplasm] + beta-Alanine [periplasm] -> beta-Alanine [cytosol] + H+ [cytosol]
   Genes: cycA

70. Biotin transport via proton symport (periplasm)
   Biotin [periplasm] + H+ [periplasm] -> Biotin [cytosol] + H+ [cytosol]

71. butanesulfonate transport via ABC system (periplasm)
   H2O [cytosol] + ATP [cytosol] + butanesulfonate [periplasm] -> Phosphate [cytosol] + butanesulfonate [cytosol] + H+ [cytosol] + ADP [cytosol]
   Genes: (ssuA and ssuB and ssuC) or (tauA and tauB and tauC)

72. Butyrate transport via proton symport, reversible (periplasm)
   H+ [periplasm] + Butyrate (n-C4:0) [periplasm] <-> Butyrate (n-C4:0) [cytosol] + H+ [cytosol]
   Genes: atoE

73. Cobinamide transport via ABC system (uptake, periplasm), EC 3.6.3.33
   Cobinamide [periplasm] + H2O [cytosol] + ATP [cytosol] -> Cobinamide [cytosol] + H+ [cytosol] + ADP [cytosol] + Phosphate [cytosol]
   Genes: btuC and btuD and btuF

74. Cob(1)alamin transport via ABC system (periplasm), EC 3.6.3.33
   Cob(I)alamin [periplasm] + H2O [cytosol] + ATP [cytosol] -> Cob(I)alamin [cytosol] + H+ [cytosol] + ADP [cytosol] + Phosphate [cytosol]
   Genes: btuC and btuD and btuF

75. L-Cysteinylglycine (Cys-Gly) transport via ABC system (periplasm)
   H2O [cytosol] + ATP [cytosol] + Cys-Gly [periplasm] -> H+ [cytosol] + ADP [cytosol] + Phosphate [cytosol] + Cys-Gly [cytosol]
   Genes: dppA and dppB and dppC and dppD and dppF

76. choline transport via ABC system (periplasm)
   H2O [cytosol] + Choline [periplasm] + ATP [cytosol] -> Choline [cytosol] + H+ [cytosol] + ADP [cytosol] + Phosphate [cytosol]
   Genes: yehW and yehX and yehY and osmF

77. choline transport via proton symport (periplasm)
   Choline [periplasm] + H+ [periplasm] -> Choline [cytosol] + H+ [cytosol]
   Genes: betT or yeaV

78. chitobiose transport via PEP:Pyr PTS (periplasm)
   Phosphoenolpyruvate [cytosol] + N,N'-diacetylchitobiose [periplasm] -> Pyruvate [cytosol] + diacetylchitobiose-6-phosphate [cytosol]
   Genes: ptsI

79. CO2 transporter via diffusion (periplasm)
   CO2 [periplasm] <-> CO2 [cytosol]
   Genes: none (spontaneous)

80. coprogen transport via ABC system (periplasm)
   H2O [cytosol] + ATP [cytosol] + coprogen [periplasm] -> coprogen [cytosol] + H+ [cytosol] + ADP [cytosol] + Phosphate [cytosol]
   Genes: fhuB and fhuC and fhuD

81. L-carnitine transport via ABC system (periplasm)
   H2O [cytosol] + ATP [cytosol] + L-Carnitine [periplasm] -> L-Carnitine [cytosol] + H+ [cytosol] + ADP [cytosol] + Phosphate [cytosol]
   Genes: proV and proW and proX

82. L-carnitine outward transport (H+ antiport)
   L-Carnitine [periplasm] + H+ [periplasm] <-> L-Carnitine [cytosol] + H+ [cytosol]
   Genes: proP

83. Carnitine/butyrobetaine antiporter (periplasm)
   L-Carnitine [periplasm] + gamma-butyrobetaine [cytosol] -> L-Carnitine [cytosol] + gamma-butyrobetaine [periplasm]
   Genes: caiT

84. cytosine transport in via proton symport (periplasm)
   Cytosine [periplasm] + H+ [periplasm] -> Cytosine [cytosol] + H+ [cytosol]
   Genes: codB

85. crotonobetaine transport via ABC system (periplasm)
   H2O [cytosol] + ATP [cytosol] + crotonobetaine [periplasm] -> H+ [cytosol] + ADP [cytosol] + Phosphate [cytosol] + crotonobetaine [cytosol]
   Genes: proV and proW and proX

86. cronobetaine outward transport (H+ antiport)
   crotonobetaine [periplasm] + H+ [periplasm] <-> H+ [cytosol] + crotonobetaine [cytosol]
   Genes: proP

87. Cyanate transport via proton symport (periplasm)
   Cyanate [periplasm] + H+ [periplasm] -> Cyanate [cytosol] + H+ [cytosol]
   Genes: cynX

88. D-cysteine uptake via ABC system (periplasm)
   H2O [cytosol] + ATP [cytosol] + D-Cysteine [periplasm] -> H+ [cytosol] + ADP [cytosol] + D-Cysteine [cytosol] + Phosphate [cytosol]

89. cytidine transport in via proton symport (periplasm)
   Cytidine [periplasm] + H+ [periplasm] -> Cytidine [cytosol] + H+ [cytosol]
   Genes: nupC or nupG

90. cytidine transport in via proton symport, reversible (periplasm)
   Cytidine [periplasm] + H+ [periplasm] <-> Cytidine [cytosol] + H+ [cytosol]
   Genes: xapB

91. D-lactate transport via proton symport (periplasm)
   H+ [periplasm] + D-Lactate [periplasm] <-> D-Lactate [cytosol] + H+ [cytosol]
   Genes: lldP or glcA

92. deoxyadenosine transport in via proton symport (periplasm)
   Deoxyadenosine [periplasm] + H+ [periplasm] -> Deoxyadenosine [cytosol] + H+ [cytosol]
   Genes: nupG or nupC

93. D-alanine transport in via proton symport (periplasm)
   H+ [periplasm] + D-Alanine [periplasm] -> D-Alanine [cytosol] + H+ [cytosol]
   Genes: cycA

94. M-diaminopimelic acid ABC transport (periplasm)
   H2O [cytosol] + ATP [cytosol] + meso-2,6-Diaminoheptanedioate [periplasm] -> meso-2,6-Diaminoheptanedioate [cytosol] + H+ [cytosol] + ADP [cytosol] + Phosphate [cytosol]

95. deoxycytidine transport in via proton symport (periplasm)
   Deoxycytidine [periplasm] + H+ [periplasm] -> Deoxycytidine [cytosol] + H+ [cytosol]
   Genes: nupC or nupG

96. 2-dehydro-3-deoxy-D-gluconate transport via proton symport, reversible (periplasm)
   2-Dehydro-3-deoxy-D-gluconate [periplasm] + H+ [periplasm] <-> 2-Dehydro-3-deoxy-D-gluconate [cytosol] + H+ [cytosol]
   Genes: kdgT

97. deoxyguanosine transport in via proton symport (periplasm)
   Deoxyguanosine [periplasm] + H+ [periplasm] -> Deoxyguanosine [cytosol] + H+ [cytosol]
   Genes: nupG

98. Dihydroxyacetone transport via facilitated diffusion (periplasm)
   Dihydroxyacetone [periplasm] <-> Dihydroxyacetone [cytosol]

99. deoxyinosine transport in via proton symport (periplasm)
   Deoxyinosine [periplasm] + H+ [periplasm] -> Deoxyinosine [cytosol] + H+ [cytosol]
   Genes: nupG

100. Dimethyl sulfoxide transport via diffusion (periplasm)
   Dimethyl sulfoxide [periplasm] <-> Dimethyl sulfoxide [cytosol]
   Genes: none (spontaneous)

101. D-serine transport in via proton symport (periplasm)
   D-Serine [periplasm] + H+ [periplasm] -> D-Serine [cytosol] + H+ [cytosol]
   Genes: cycA

102. deoxyuridine transport in via proton symport (periplasm)
   H+ [periplasm] + Deoxyuridine [periplasm] -> Deoxyuridine [cytosol] + H+ [cytosol]
   Genes: nupG or nupC

103. ethanolamine transport in via proton symport
   H+ [periplasm] + Ethanolamine [periplasm] -> Ethanolamine [cytosol] + H+ [cytosol]

104. ethanesulfonate transport via ABC system (periplasm)
   H2O [cytosol] + ATP [cytosol] + ethanesulfonate [periplasm] -> ethanesulfonate [cytosol] + H+ [cytosol] + ADP [cytosol] + Phosphate [cytosol]
   Genes: ssuA and ssuB and ssuC

105. ethanol reversible transport via diffusion (periplasm)
   Ethanol [periplasm] <-> Ethanol [cytosol]
   Genes: none (spontaneous)

106. Fructose-6-phosphate transport via phosphate antiport (periplasm)
   2 Phosphate [cytosol] + D-Fructose 6-phosphate [periplasm] -> 2 Phosphate [periplasm] + D-Fructose 6-phosphate [cytosol]
   Genes: uhpT

107. formaldehyde transport via diffusion (periplasm)
   Formaldehyde [periplasm] <-> Formaldehyde [cytosol]
   Genes: none (spontaneous)

108. enterochelin transport (secretion)
   H+ [periplasm] + Enterochelin [cytosol] -> Enterochelin [periplasm] + H+ [cytosol]
   Genes: entS

109. Fructoselysine transport via proton symport (periplasm)
   fructoselysine [periplasm] + H+ [periplasm] -> fructoselysine [cytosol] + H+ [cytosol]
   Genes: frlA

110. D-fructuronate transport via proton symport, reversible (periplasm)
   H+ [periplasm] + D-Fructuronate [periplasm] <-> D-Fructuronate [cytosol] + H+ [cytosol]
   Genes: gntP

111. Fructose transport via PEP:Pyr PTS (f6p generating) (periplasm)
   Phosphoenolpyruvate [cytosol] + D-Fructose [periplasm] -> Pyruvate [cytosol] + D-Fructose 6-phosphate [cytosol]
   Genes: manX and manY and manZ and ptsH and ptsI

112. D-fructose transport via PEP:Pyr PTS (periplasm)
   Phosphoenolpyruvate [cytosol] + D-Fructose [periplasm] -> Pyruvate [cytosol] + D-Fructose 1-phosphate [cytosol]
   Genes: fruA and fruB and ptsH and ptsI

113. L-fucose transport via proton symport (periplasm)
   L-Fucose [periplasm] + H+ [periplasm] <-> L-Fucose [cytosol] + H+ [cytosol]
   Genes: fucP

114. Fumarate transport via proton symport (2 H) (periplasm)
   Fumarate [periplasm] + 2 H+ [periplasm] -> Fumarate [cytosol] + 2 H+ [cytosol]
   Genes: dctA

115. Fumarate transport via proton symport (3 H) (periplasm)
   Fumarate [periplasm] + 3 H+ [periplasm] -> Fumarate [cytosol] + 3 H+ [cytosol]
   Genes: dcuA or dcuB or dcuC

116. sn-glycerol-3-phosphocholine transport via ABC system (periplasm)
   H2O [cytosol] + sn-Glycero-3-phosphocholine [periplasm] + ATP [cytosol] -> sn-Glycero-3-phosphocholine [cytosol] + ADP [cytosol] + Phosphate [cytosol] + H+ [cytosol]
   Genes: ugpA and ugpB and ugpC and ugpE

117. sn-glycerol-3-phosphoethanolamine transport via ABC system (periplasm)
   H2O [cytosol] + ATP [cytosol] + sn-Glycero-3-phosphoethanolamine [periplasm] -> sn-Glycero-3-phosphoethanolamine [cytosol] + H+ [cytosol] + ADP [cytosol] + Phosphate [cytosol]
   Genes: ugpA and ugpB and ugpC and ugpE

118. sn-glycerol-3-phosphoglycerol transport via ABC system (periplasm)
   Glycerophosphoglycerol [periplasm] + ATP [cytosol] + H2O [cytosol] -> Glycerophosphoglycerol [cytosol] + H+ [cytosol] + ADP [cytosol] + Phosphate [cytosol]
   Genes: ugpA and ugpB and ugpC and ugpE

119. sn-glycerol-3-phosphoethanolamine transport via ABC system (periplasm)
   sn-Glycero-3-phospho-1-inositol [periplasm] + H2O [cytosol] + ATP [cytosol] -> sn-Glycero-3-phospho-1-inositol [cytosol] + H+ [cytosol] + ADP [cytosol] + Phosphate [cytosol]
   Genes: ugpA and ugpB and ugpC and ugpE

120. sn-glycerol-3-phosphoserine transport via ABC system (periplasm)
   H2O [cytosol] + Glycerophosphoserine [periplasm] + ATP [cytosol] -> H+ [cytosol] + ADP [cytosol] + Phosphate [cytosol] + Glycerophosphoserine [cytosol]
   Genes: ugpA and ugpB and ugpC and ugpE

121. Glucose-6-phosphate transport via phosphate antiport (periplasm)
   D-Glucose 6-phosphate [periplasm] + 2 Phosphate [cytosol] -> 2 Phosphate [periplasm] + D-Glucose 6-phosphate [cytosol]
   Genes: uhpT

122. L-galactonate transport via proton symport (periplasm)
   L-Galactonate [periplasm] + H+ [periplasm] -> L-Galactonate [cytosol] + H+ [cytosol]
   Genes: lgoT

123. D-galactonate transport via proton symport (periplasm)
   D-Galactonate [periplasm] + H+ [periplasm] -> D-Galactonate [cytosol] + H+ [cytosol]
   Genes: dgoT

124. D-galactarte transport via proton symport, reversible (periplasm)
   H+ [periplasm] + D-Galactarate [periplasm] <-> H+ [cytosol] + D-Galactarate [cytosol]
   Genes: gudP or garP

125. Galactitol transport via PEP:Pyr PTS (periplasm)
   Phosphoenolpyruvate [cytosol] + Galactitol [periplasm] -> Pyruvate [cytosol] + Galactitol 1-phosphate [cytosol]
   Genes: gatA and gatB and gatC and ptsH and ptsI

126. D-galacturonate transport via proton symport, reversible (periplasm)
   H+ [periplasm] + D-Galacturonate [periplasm] <-> D-Galacturonate [cytosol] + H+ [cytosol]
   Genes: exuT

127. D-galactose transport via ABC system (periplasm), EC 3.6.3.17
   H2O [cytosol] + ATP [cytosol] + D-Galactose [periplasm] -> D-Galactose [cytosol] + H+ [cytosol] + ADP [cytosol] + Phosphate [cytosol]
   Genes: (mglA and mglB and mglC) or (yjfF and ytfQ and ytfR and ytfT)

128. D-galactose transport in via proton symport (periplasm)
   D-Galactose [periplasm] + H+ [periplasm] -> D-Galactose [cytosol] + H+ [cytosol]
   Genes: galP

129. D-Glucosamine 6-phosphate transport via phosphate antiport (periplasm)
   D-Glucosamine 6-phosphate [periplasm] + 2 Phosphate [cytosol] -> 2 Phosphate [periplasm] + D-Glucosamine 6-phosphate [cytosol]
   Genes: uhpT

130. D-glucosamine transport via PEP:Pyr PTS (periplasm)
   Phosphoenolpyruvate [cytosol] + D-Glucosamine [periplasm] -> D-Glucosamine 6-phosphate [cytosol] + Pyruvate [cytosol]
   Genes: manX and manY and manZ and ptsH and ptsI

131. D-gluconate transport via proton symport, reversible (periplasm)
   D-Gluconate [periplasm] + H+ [periplasm] <-> D-Gluconate [cytosol] + H+ [cytosol]
   Genes: gntP or gntU or gntT or idnT

132. D-glucarate transport via proton symport, reversible (periplasm)
   H+ [periplasm] + D-Glucarate [periplasm] <-> H+ [cytosol] + D-Glucarate [cytosol]
   Genes: garP or gudP

133. D-glucuronate transport via proton symport, reversible (periplasm)
   H+ [periplasm] + D-Glucuronate [periplasm] <-> D-Glucuronate [cytosol] + H+ [cytosol]
   Genes: kdgT or exuT

134. D-glucose transport via ABC system (periplasm), EC 3.6.3.17
   H2O [cytosol] + ATP [cytosol] + D-Glucose [periplasm] -> H+ [cytosol] + ADP [cytosol] + D-Glucose [cytosol] + Phosphate [cytosol]
   Genes: mglA and mglB and mglC

135. D-glucose transport via PEP:Pyr PTS (periplasm)
   Phosphoenolpyruvate [cytosol] + D-Glucose [periplasm] -> Pyruvate [cytosol] + D-Glucose 6-phosphate [cytosol]
   Genes: (crr and malX and ptsH and ptsI) or (crr and ptsG and ptsH and ptsI) or (manX and manY and manZ and ptsH and ptsI)

136. D-glucose transport in via proton symport (periplasm)
   D-Glucose [periplasm] + H+ [periplasm] -> D-Glucose [cytosol] + H+ [cytosol]
   Genes: galP

137. L-glutamine transport via ABC system (periplasm), EC 3.6.3.21
   H2O [cytosol] + ATP [cytosol] + L-Glutamine [periplasm] -> H+ [cytosol] + ADP [cytosol] + Phosphate [cytosol] + L-Glutamine [cytosol]
   Genes: glnH and glnP and glnQ

138. L-glutamate transport via ABC system (periplasm), EC 3.6.3.21
   H2O [cytosol] + ATP [cytosol] + L-Glutamate [periplasm] -> L-Glutamate [cytosol] + H+ [cytosol] + ADP [cytosol] + Phosphate [cytosol]
   Genes: gltI and gltJ and gltK and gltL

139. 4-aminobutyrate/glutamate antiport (periplasm)
   L-Glutamate [periplasm] + 4-Aminobutanoate [cytosol] <-> L-Glutamate [cytosol] + 4-Aminobutanoate [periplasm]
   Genes: gadC

140. 4-aminobutyrate transport in via proton symport (periplasm)
   4-Aminobutanoate [periplasm] + H+ [periplasm] -> H+ [cytosol] + 4-Aminobutanoate [cytosol]
   Genes: gabP

141. L-glutamate transport via proton symport, reversible (periplasm)
   L-Glutamate [periplasm] + H+ [periplasm] <-> L-Glutamate [cytosol] + H+ [cytosol]
   Genes: gltP

142. Na+/glutamate symport (periplasm)
   Sodium [periplasm] + L-Glutamate [periplasm] -> L-Glutamate [cytosol] + Sodium [cytosol]
   Genes: gltS

143. Glyceraldehyde facilitated diffusion (periplasm)
   D-Glyceraldehyde [periplasm] <-> D-Glyceraldehyde [cytosol]
   Genes: glpF

144. Glycine betaine transport via ABC system (periplasm)
   H2O [cytosol] + ATP [cytosol] + Glycine betaine [periplasm] -> Glycine betaine [cytosol] + H+ [cytosol] + ADP [cytosol] + Phosphate [cytosol]
   Genes: yehW and yehX and yehY and osmF

145. Glycine betaine transport via proton symport (periplasm)
   H+ [periplasm] + Glycine betaine [periplasm] -> Glycine betaine [cytosol] + H+ [cytosol]
   Genes: yeaV or proP

146. sn-Glycerol 2-phosphate transport via ABC system (periplasm)
   H2O [cytosol] + ATP [cytosol] + Glycerol 2-phosphate [periplasm] -> Glycerol 2-phosphate [cytosol] + ADP [cytosol] + H+ [cytosol] + Phosphate [cytosol]
   Genes: ugpA and ugpB and ugpC and ugpE

147. sn-Glycerol 3-phosphate transport via ABC system (periplasm), EC 3.6.3.20
   ATP [cytosol] + H2O [cytosol] + Glycerol 3-phosphate [periplasm] -> Glycerol 3-phosphate [cytosol] + H+ [cytosol] + ADP [cytosol] + Phosphate [cytosol]
   Genes: ugpA and ugpB and ugpC and ugpE

148. Glycerol-3-phosphate : phosphate antiporter (periplasm)
   Glycerol 3-phosphate [periplasm] + Phosphate [cytosol] -> Phosphate [periplasm] + Glycerol 3-phosphate [cytosol]
   Genes: glpT

149. D-glycerate transport via proton symport, reversible (periplasm)
   H+ [periplasm] + (R)-Glycerate [periplasm] <-> (R)-Glycerate [cytosol] + H+ [cytosol]
   Genes: gudP or garP

150. glycolate transport via proton symport, reversible (periplasm)
   Glycolate [periplasm] + H+ [periplasm] <-> Glycolate [cytosol] + H+ [cytosol]
   Genes: lldP or glcA

151. glycolate transport via sodium symport (periplasm)
   Glycolate [periplasm] + Sodium [periplasm] -> Glycolate [cytosol] + Sodium [cytosol]
   Genes: actP

152. glycerol transport via channel (periplasm)
   Glycerol [cytosol] <-> Glycerol [periplasm]
   Genes: glpF (can also be spontaneous)

153. glycine transport in via proton symport (periplasm)
   H+ [periplasm] + Glycine [periplasm] -> H+ [cytosol] + Glycine [cytosol]
   Genes: cycA or yeaV

154. glycine reversible transport via proton symport (periplasm)
   Glycine [periplasm] + H+ [periplasm] <-> H+ [cytosol] + Glycine [cytosol]

155. glycine transport in via sodium symport (periplasm)
   Sodium [periplasm] + Glycine [periplasm] -> Sodium [cytosol] + Glycine [cytosol]
   Genes: yaaJ

156. guanosine transport in via proton symport (periplasm)
   Guanosine [periplasm] + H+ [periplasm] -> H+ [cytosol] + Guanosine [cytosol]
   Genes: nupG

157. guanine transport in via proton symport (periplasm)
   Guanine [periplasm] + H+ [periplasm] -> Guanine [cytosol] + H+ [cytosol]
   Genes: xanP

158. Guanine transport via diffusion (periplasm)
   Guanine [periplasm] <-> Guanine [cytosol]

159. H2O transport via diffusion (periplasm)
   H2O [periplasm] <-> H2O [cytosol]
   Genes: aqpZ (can also be spontaneous)

160. h2s transport (periplasm)
   Hydrogen sulfide [cytosol] -> Hydrogen sulfide [periplasm]
   Genes: none (spontaneous)

161. hydrogen transport diffusion (periplasm)
   H2 [periplasm] <-> H2 [cytosol]
   Genes: none (spontaneous)

162. 3-hydroxycinnamic acid transport via proton symport, reversible (periplasm)
   H+ [periplasm] + 3-hydroxycinnamic acid [periplasm] <-> H+ [cytosol] + 3-hydroxycinnamic acid [cytosol]
   Genes: mhpT

163. hexanoate transport via proton symport, reversible (periplasm)
   Hexanoate (n-C6:0) [periplasm] + H+ [periplasm] <-> Hexanoate (n-C6:0) [cytosol] + H+ [cytosol]
   Genes: atoE

164. L-histidine transport via ABC system (periplasm), EC 3.6.3.21
   H2O [cytosol] + ATP [cytosol] + L-Histidine [periplasm] -> Phosphate [cytosol] + L-Histidine [cytosol] + H+ [cytosol] + ADP [cytosol]
   Genes: hisJ and hisM and hisP and hisQ

165. L-histidine reversible transport via proton symport (periplasm)
   L-Histidine [periplasm] + H+ [periplasm] <-> L-Histidine [cytosol] + H+ [cytosol]
   Genes: aroP

166. L-homoserineserine efflux via proton symport
   L-Homoserine [cytosol] + H+ [periplasm] -> L-Homoserine [periplasm] + H+ [cytosol]
   Genes: rhtA or rhtB

167. 3-(3-hydroxyphenyl)propionate transport via proton symport, reversible (periplasm)
   3-(3-hydroxy-phenyl)propionate [periplasm] + H+ [periplasm] <-> 3-(3-hydroxy-phenyl)propionate [cytosol] + H+ [cytosol]
   Genes: mhpT

168. Hypoxanthine transport (periplasm)
   Hypoxanthine [periplasm] <-> Hypoxanthine [cytosol]

169. L-idonate transport via proton symport, reversible (periplasm), EC 3.6.3
   L-Idonate [periplasm] + H+ [periplasm] <-> L-Idonate [cytosol] + H+ [cytosol]
   Genes: idnT

170. L-isoleucine transport via ABC system (periplasm)
   H2O [cytosol] + L-Isoleucine [periplasm] + ATP [cytosol] -> L-Isoleucine [cytosol] + H+ [cytosol] + ADP [cytosol] + Phosphate [cytosol]
   Genes: livF and livG and livH and livJ and livM

171. L-isoleucine reversible transport via proton symport (periplasm)
   L-Isoleucine [periplasm] + H+ [periplasm] <-> L-Isoleucine [cytosol] + H+ [cytosol]
   Genes: brnQ